One subsystem of 16bestgem Thalassiosira pseudonana, a genome-scale metabolic model of Thalassiosira pseudonana: 7 reactions and 23 genes.

1. fumarate hydratase
   (S)-malate ⇌ fumarate + H2O  (cytosol)
   Genes: (THAPSDRAFT_22464) or (THAPSDRAFT_31993) or (THAPSDRAFT_14942) or (THAPSDRAFT_24123)

2. succinate dehydrogenase flavoprotein subunit
   a menaquinol + fumarate ⇌ a menaquinone + succinate  (cytosol)
   Genes: (THAPSDRAFT_32945) or (THAPSDRAFT_42475) or (THAPSDRAFT_9849) or (THAPSDRAFT_270145) or (THAPSDRAFT_269017)

3. Succinate:CoA ligase (ADP-forming)
   succinate + CoA + ATP ⇌ succinyl-CoA + ADP + phosphate  (cytosol)
   Genes: (THAPSDRAFT_31362) or (THAPSDRAFT_411)

4. IDH (ambiguous)
   D-threo-isocitrate + NADP+ ⇌ 2-oxoglutarate + CO2 + NADPH  (cytosol)
   Genes: (THAPSDRAFT_21640) or (THAPSDRAFT_1456)

5. cytosolic malate dehydrogenase
   (S)-malate + NAD+ ⇌ oxaloacetate + NADH + H+  (cytosol)
   Genes: (THAPS_41425) or (THAPS_6835) or (THAPSDRAFT_19541) or (THAPSDRAFT_20726) or (THAPSDRAFT_25953)

6. pyruvate oxidoreductase
   pyruvate + CoA + 2 an oxidized ferredoxin [iron-sulfur] cluster ⇌ acetyl-CoA + CO2 + 2 a reduced ferredoxin [iron-sulfur] cluster + H+  (cytosol)
   Genes: THAPSDRAFT_31316

7. Pyruvate:carbon-dioxide ligase (ADP-forming)
   pyruvate + hydrogencarbonate + ATP → H+ + oxaloacetate + ADP + phosphate  (cytosol)
   Genes: (THAPSDRAFT_11075 and THAPSDRAFT_269908 and THAPSDRAFT_11076) or (THAPSDRAFT_14727) or (THAPSDRAFT_269908) or (THAPSDRAFT_11075 and THAPSDRAFT_11076)

Genes: THAPSDRAFT_22464, THAPSDRAFT_31993, THAPSDRAFT_14942, THAPSDRAFT_24123, THAPSDRAFT_21640, THAPSDRAFT_1456, THAPS_41425, THAPS_6835, THAPSDRAFT_19541, THAPSDRAFT_20726, THAPSDRAFT_25953, THAPSDRAFT_31316, THAPSDRAFT_11075, THAPSDRAFT_269908, THAPSDRAFT_11076, THAPSDRAFT_14727, THAPSDRAFT_32945, THAPSDRAFT_42475, THAPSDRAFT_9849, THAPSDRAFT_270145, THAPSDRAFT_269017, THAPSDRAFT_31362, THAPSDRAFT_411

Subsystem: reductive TCA cycle I